Cardiolipin Biosynthesis CL(18:2(9Z,12Z)/20:5(5Z,8Z,11Z,14Z,17Z)/20:3(11Z,14Z,17Z)/18:2(9Z,12Z)) (SMP0296514, PW302157)

Organism: Mus musculus
Category: Metabolite Pathway / Metabolic
Propagated by homology from PW220109

Summary:
Cardiolipin (CL) is an important component of the inner mitochondrial membrane where it constitutes about 20% of the total lipid composition. It is essential for the optimal function of numerous enzymes that are involved in mitochondrial energy metabolism (Wikipedia). Cardiolipin biosynthesis occurs mainly in the mitochondria, but there also exists an alternative synthesis route for CDP-diacylglycerol that takes place in the endoplasmic reticulum. This second route may supplement this pathway. All membrane-localized enzymes are coloured dark green in the image. First, dihydroxyacetone phosphate (or glycerone phosphate) from glycolysis is used by the cytosolic enzyme glycerol-3-phosphate dehydrogenase [NAD(+)] to synthesize sn-glycerol 3-phosphate. Second, the mitochondrial outer membrane enzyme glycerol-3-phosphate acyltransferase esterifies an acyl-group to the sn-1 position of sn-glycerol 3-phosphate to form 1-acyl-sn-glycerol 3-phosphate (lysophosphatidic acid or LPA). Third, the enzyme 1-acyl-sn-glycerol-3-phosphate acyltransferase converts LPA into phosphatidic acid (PA or 1,2-diacyl-sn-glycerol 3-phosphate) by esterifying an acyl-group to the sn-2 position of the glycerol backbone. PA is then transferred to the inner mitochondrial membrane to continue cardiolipin synthesis. Fourth, magnesium-dependent phosphatidate cytidylyltransferase catalyzes the conversion of PA into CDP-diacylglycerol. Fifth, CDP-diacylglycerol--glycerol-3-phosphate 3-phosphatidyltransferase synthesizes phosphatidylglycerophosphate (PGP). Sixth, phosphatidylglycerophosphatase and protein-tyrosine phosphatase dephosphorylates PGP to form phosphatidylglycerol (PG). Last, cardiolipin synthase catalyzes the synthesis of cardiolipin by transferring a phosphatidyl group from a second CDP-diacylglycerol to PG. It requires a divalent metal cation cofactor.

Proteins:
Glycerol-3-phosphate dehydrogenase [NAD(+)], cytoplasmic (Gpd1, P13707); Glycerol-3-phosphate dehydrogenase [NAD(+)], cytoplasmic (Gpd1, Q5DTS5); 1-Acyl-sn-glycerol-3-phosphate acyltransferase epsilon (Agpat5, Q9D1E8); 1-acyl-sn-glycerol-3-phosphate acyltransferase epsilon (Agpat5, Q8CGN6); Phosphatidate cytidylyltransferase 2 (Cds2, Q99L43); Phosphatidate cytidylyltransferase 2 (Cds2, Q6NSU1); CDP-diacylglycerol--glycerol-3-phosphate 3-phosphatidyltransferase, mitochondrial (Pgs1, Q8BHF7); CDP-diacylglycerol--glycerol-3-phosphate 3-phosphatidyltransferase, mitochondrial (Pgs1, Q8R4R7); Phosphatidylglycerophosphatase and protein-tyrosine phosphatase 1 (Ptpmt1, Q66GT5); Phosphatidylglycerophosphatase and protein-tyrosine phosphatase 1 (Ptpmt1, Q9D622); Glycerol-3-phosphate acyltransferase; Cardiolipin synthase

Genes in the diagram:
Gpam, Crls1

Metabolites:
CDP-DG(18:2(9Z,12Z)/20:5(5Z,8Z,11Z,14Z,17Z)); Coenzyme A; Cytidine monophosphate; Cytidine triphosphate; Dihydroxyacetone phosphate; Eicosapentaenoyl-CoA; Glycerol 3-phosphate; Hydrogen Ion; Linoleoyl-CoA; LysoPA(18:2(9Z,12Z)/0:0); NAD; NADH; PA(18:2(9Z,12Z)/20:5(5Z,8Z,11Z,14Z,17Z)); PG(16:0/16:0); PGP(18:2(9Z,12Z)/20:5(5Z,8Z,11Z,14Z,17Z)); Phosphate; Pyrophosphate; Water

Reactions among these elements:
1. Dihydroxyacetone phosphate + NADH => Glycerol 3-phosphate + NAD; catalysed by Glycerol-3-phosphate dehydrogenase [NAD(+)], cytoplasmic (Gpd1)
2. CDP-DG(18:2(9Z,12Z)/20:5(5Z,8Z,11Z,14Z,17Z)) + Glycerol 3-phosphate => PGP(18:2(9Z,12Z)/20:5(5Z,8Z,11Z,14Z,17Z)) + Cytidine monophosphate; catalysed by CDP-diacylglycerol--glycerol-3-phosphate 3-phosphatidyltransferase, mitochondrial
3. Linoleoyl-CoA + Glycerol 3-phosphate => Coenzyme A + LysoPA(18:2(9Z,12Z)/0:0); catalysed by Glycerol-3-phosphate acyltransferase (Gpam), glycerol-3-phosphate acyltransferase
4. LysoPA(18:2(9Z,12Z)/0:0) + Eicosapentaenoyl-CoA => Coenzyme A + PA(18:2(9Z,12Z)/20:5(5Z,8Z,11Z,14Z,17Z)); catalysed by 1-Acyl-sn-glycerol-3-phosphate acyltransferase epsilon

References:
PMID 3027100, PMID 3755721, PMID 3015943, PMID 1721057, PMID 16682971, PMID 16141072